Metabolic pathways - Chlorocebus sabaeus (green monkey) (part 2 of 14)
KEGG pathway csab01100
Organism: Chlorocebus sabaeus (green monkey) (Eukaryotes > Animals > Mammals > Primates)
Derived from the reference map by orthology, which does not show that the pathway is active here.

Fatty acid elongation in mitochondria (module M00085, complete in this genome)
(12) trans-Oct-2-enoyl-CoA <=> Octanoyl-CoA. Octanoyl-CoA + NADP+ <=> trans-Oct-2-enoyl-CoA + NADPH + H+ (R03776, EC 1.3.1.38). Catalysed by mitochondrial enoyl-[acyl-carrier protein] reductase / trans-2-enoyl-CoA reductase: MECR.
(13) Octanoyl-CoA + Acetyl-CoA <=> 3-Oxodecanoyl-CoA. Reaction R03778 (ACAA2, HADHB, ACAA1), as in step 16 of module M00087.
(14) 3-Oxodecanoyl-CoA <=> (S)-Hydroxydecanoyl-CoA. Reaction R04743 (HADH, EHHADH, HADHA), as in step 15 of module M00087.
(15) (S)-Hydroxydecanoyl-CoA <=> trans-Dec-2-enoyl-CoA. Reaction R04744 (ECHS1, EHHADH, HADHA), as in step 14 of module M00087.
(16) trans-Dec-2-enoyl-CoA <=> Decanoyl-CoA. Decanoyl-CoA + NADP+ <=> trans-Dec-2-enoyl-CoA + NADPH + H+ (R04753, EC 1.3.1.38). Catalysed by mitochondrial enoyl-[acyl-carrier protein] reductase / trans-2-enoyl-CoA reductase: MECR.
(17) Decanoyl-CoA + Acetyl-CoA <=> 3-Oxododecanoyl-CoA. Reaction R04742 (ACAA2, HADHB, ACAA1), as in step 12 of module M00087.
(18) 3-Oxododecanoyl-CoA <=> (S)-3-Hydroxydodecanoyl-CoA. Reaction R04741 (HADH, EHHADH, HADHA), as in step 11 of module M00087.
(19) (S)-3-Hydroxydodecanoyl-CoA <=> 2-trans-Dodecenoyl-CoA. Reaction R04170 (ECHS1, EHHADH, HADHA), as in step 10 of module M00087.
(20) 2-trans-Dodecenoyl-CoA <=> Lauroyl-CoA. Lauroyl-CoA + NADP+ <=> 2-trans-Dodecenoyl-CoA + NADPH + H+ (R03856, EC 1.3.1.38). Catalysed by mitochondrial enoyl-[acyl-carrier protein] reductase / trans-2-enoyl-CoA reductase: MECR.
(21) Lauroyl-CoA + Acetyl-CoA <=> 3-Oxotetradecanoyl-CoA. Reaction R03858 (ACAA2, HADHB, ACAA1), as in step 8 of module M00087.
(22) 3-Oxotetradecanoyl-CoA <=> (S)-3-Hydroxytetradecanoyl-CoA. Reaction R04739 (HADH, EHHADH, HADHA), as in step 7 of module M00087.
(23) (S)-3-Hydroxytetradecanoyl-CoA <=> trans-Tetradec-2-enoyl-CoA. Reaction R04740 (ECHS1, EHHADH, HADHA), as in step 6 of module M00087.
(24) trans-Tetradec-2-enoyl-CoA <=> Tetradecanoyl-CoA. Tetradecanoyl-CoA + NADP+ <=> trans-Tetradec-2-enoyl-CoA + NADPH + H+ (R03989, EC 1.3.1.38). Catalysed by mitochondrial enoyl-[acyl-carrier protein] reductase / trans-2-enoyl-CoA reductase: MECR.
(25) Tetradecanoyl-CoA + Acetyl-CoA <=> 3-Oxopalmitoyl-CoA. Reaction R03991 (ACAA2, HADHB, ACAA1), as in step 4 of module M00087.
(26) 3-Oxopalmitoyl-CoA <=> (S)-3-Hydroxyhexadecanoyl-CoA. Reaction R04737 (HADH, EHHADH, HADHA), as in step 3 of module M00087.
(27) (S)-3-Hydroxyhexadecanoyl-CoA <=> trans-Hexadec-2-enoyl-CoA. Reaction R04738 (ECHS1, EHHADH, HADHA), as in step 2 of module M00087.
(28) trans-Hexadec-2-enoyl-CoA <=> Palmitoyl-CoA. Palmitoyl-CoA + NADP+ <=> trans-Hexadec-2-enoyl-CoA + NADPH + H+ (R01278, EC 1.3.1.38). Catalysed by mitochondrial enoyl-[acyl-carrier protein] reductase / trans-2-enoyl-CoA reductase: MECR.

Cholesterol biosynthesis, FPP => cholesterol (module M00101, complete in this genome)
(1) trans,trans-Farnesyl diphosphate <=> Presqualene diphosphate. 2 trans,trans-Farnesyl diphosphate <=> Diphosphate + Presqualene diphosphate (R00702, EC 2.5.1.21). Catalysed by farnesyl-diphosphate farnesyltransferase: FDFT1 (103215320).
(2) Presqualene diphosphate <=> Squalene. Presqualene diphosphate + NADPH + H+ <=> Diphosphate + Squalene + NADP+ (R02872, EC 2.5.1.21). Catalysed by farnesyl-diphosphate farnesyltransferase: FDFT1.
(3) Squalene <=> (S)-2,3-Epoxysqualene. Squalene + Oxygen + [Reduced NADPH---hemoprotein reductase] <=> (S)-2,3-Epoxysqualene + [Oxidized NADPH---hemoprotein reductase] + H2O (R02874, EC 1.14.14.17). Catalysed by squalene monooxygenase: SQLE (103237411).
(4) (S)-2,3-Epoxysqualene <=> Lanosterol (R03199, EC 5.4.99.7). Catalysed by lanosterol synthase: LSS (103220328).
(5) Lanosterol <=> 4,4-Dimethyl-5alpha-cholesta-8,14,24-trien-3beta-ol. Lanosterol + 3 [Reduced NADPH---hemoprotein reductase] + 3 Oxygen <=> 4,4-Dimethyl-5alpha-cholesta-8,14,24-trien-3beta-ol + Formate + 3 [Oxidized NADPH---hemoprotein reductase] + 4 H2O (R05640, EC 1.14.14.154). Catalysed by sterol 14alpha-demethylase: CYP51A1 (103226567).
(6) 4,4-Dimethyl-5alpha-cholesta-8,14,24-trien-3beta-ol <=> 14-Demethyllanosterol. 14-Demethyllanosterol + NADP+ <=> 4,4-Dimethyl-5alpha-cholesta-8,14,24-trien-3beta-ol + NADPH + H+ (R05639, EC 1.3.1.70). Catalysed by Delta14-sterol reductase: TM7SF2 (103231049); Delta14-sterol reductase (lamin-B receptor): LBR (103231006).
(7) 14-Demethyllanosterol <=> 4alpha-Methylzymosterol-4-carboxylate. 14-Demethyllanosterol + 6 Ferrocytochrome b5 + 3 Oxygen + 6 H+ <=> 4alpha-Methylzymosterol-4-carboxylate + 6 Ferricytochrome b5 + 4 H2O (R07509, EC 1.14.18.9). Catalysed by methylsterol monooxygenase: MSMO1 (103236486).
(8) 4alpha-Methylzymosterol-4-carboxylate <=> 3-Keto-4-methylzymosterol. 4alpha-Methylzymosterol-4-carboxylate + NADP+ <=> 3-Keto-4-methylzymosterol + NADPH + H+ + CO2 (R07494, EC 1.1.1.170). Catalysed by sterol-4alpha-carboxylate 3-dehydrogenase (decarboxylating): NSDHL (103232767).
(9) 3-Keto-4-methylzymosterol <=> 4alpha-Methylzymosterol. 3-Keto-4-methylzymosterol + NADPH + H+ <=> 4alpha-Methylzymosterol + NADP+ (R07495, EC 1.1.1.270). Catalysed by 17beta-estradiol 17-dehydrogenase / 3beta-hydroxysteroid 3-dehydrogenase: HSD17B7 (103223654).
(10) 4alpha-Methylzymosterol <=> 4alpha-Carboxy-5alpha-cholesta-8,24-dien-3beta-ol. 4alpha-Methylzymosterol + 6 Ferrocytochrome b5 + 3 Oxygen + 6 H+ <=> 4alpha-Carboxy-5alpha-cholesta-8,24-dien-3beta-ol + 6 Ferricytochrome b5 + 4 H2O (R12403, EC 1.14.18.9). Catalysed by methylsterol monooxygenase: MSMO1.
(11) 4alpha-Carboxy-5alpha-cholesta-8,24-dien-3beta-ol <=> Zymosterone. 4alpha-Carboxy-5alpha-cholesta-8,24-dien-3beta-ol + NADP+ <=> Zymosterone + NADPH + H+ + CO2 (R12404, EC 1.1.1.170). Catalysed by sterol-4alpha-carboxylate 3-dehydrogenase (decarboxylating): NSDHL.
(12) Zymosterone <=> Zymosterol. Zymosterone + NADPH + H+ <=> Zymosterol + NADP+ (R12405, EC 1.1.1.270). Catalysed by 17beta-estradiol 17-dehydrogenase / 3beta-hydroxysteroid 3-dehydrogenase: HSD17B7.
(13) Zymosterol <=> 5alpha-Cholest-8-en-3beta-ol. Zymosterol + NADPH + H+ <=> 5alpha-Cholest-8-en-3beta-ol + NADP+ (R07498, EC 1.3.1.72). Catalysed by Delta24-sterol reductase: DHCR24 (103224760).
(14) 5alpha-Cholest-8-en-3beta-ol <=> Lathosterol. Lathosterol <=> 5alpha-Cholest-8-en-3beta-ol (R03353, EC 5.3.3.5). Catalysed by cholestenol Delta-isomerase: EBP (103231927).
(15) Lathosterol <=> 7-Dehydrocholesterol. Lathosterol + 2 Ferrocytochrome b5 + Oxygen + 2 H+ <=> 7-Dehydrocholesterol + 2 Ferricytochrome b5 + 2 H2O (R07215, EC 1.14.19.20). Catalysed by Delta7-sterol 5-desaturase: SC5D (103248668).
(16) 7-Dehydrocholesterol <=> Cholesterol. Cholesterol + NAD+ <=> 7-Dehydrocholesterol + NADH + H+ (R01451, EC 1.3.1.21). Catalysed by 7-dehydrocholesterol reductase: DHCR7 (103243806). Alternatively: Cholesterol + NADP+ <=> 7-Dehydrocholesterol + NADPH + H+ (R01456, EC 1.3.1.21). Catalysed by 7-dehydrocholesterol reductase: DHCR7.

N-glycan precursor biosynthesis (module M00055, complete in this genome)
(1) Dolichyl phosphate <=> N-Acetyl-D-glucosaminyldiphosphodolichol. UDP-N-acetyl-alpha-D-glucosamine + Dolichyl phosphate <=> UMP + N-Acetyl-D-glucosaminyldiphosphodolichol (R05969, EC 2.7.8.15). Catalysed by UDP-N-acetylglucosamine--dolichyl-phosphate N-acetylglucosaminephosphotransferase: DPAGT1 (103248621).
(2) N-Acetyl-D-glucosaminyldiphosphodolichol <=> N,N'-Chitobiosyldiphosphodolichol. UDP-N-acetyl-D-glucosamine + N-Acetyl-D-glucosaminyldiphosphodolichol <=> UDP + N,N'-Chitobiosyldiphosphodolichol (R05970, EC 2.4.1.141). Catalysed by beta-1,4-N-acetylglucosaminyltransferase: ALG13 (103232498); beta-1,4-N-acetylglucosaminyltransferase: ALG14 (103224397).
(3) N,N'-Chitobiosyldiphosphodolichol <=> (GlcNAc)2 (Man)1 (PP-Dol)1. GDP-D-mannose + N,N'-Chitobiosyldiphosphodolichol <=> GDP + G00003 (R05972, EC 2.4.1.142). Catalysed by beta-1,4-mannosyltransferase: ALG1 (103227830).
(4) (GlcNAc)2 (Man)1 (PP-Dol)1 <=> (GlcNAc)2 (Man)2 (PP-Dol)1. GDP-D-mannose + G00003 <=> GDP + G00004 (R05973, EC 2.4.1.132). Catalysed by alpha-1,3/alpha-1,6-mannosyltransferase: ALG2 (103219138).
(5) (GlcNAc)2 (Man)2 (PP-Dol)1 <=> (GlcNAc)2 (Man)3 (PP-Dol)1. GDP-D-mannose + G00004 <=> GDP + G00005 (R06238, EC 2.4.1.257). Catalysed by alpha-1,3/alpha-1,6-mannosyltransferase: ALG2.
(6) (GlcNAc)2 (Man)3 (PP-Dol)1 <=> (GlcNAc)2 (Man)4 (PP-Dol)1. G00005 + GDP-D-mannose <=> G10526 + GDP (R06127, EC 2.4.1.131). Catalysed by alpha-1,2-mannosyltransferase: ALG11 (103214468).
(7) (GlcNAc)2 (Man)4 (PP-Dol)1 <=> (GlcNAc)2 (Man)5 (PP-Dol)1. G10526 + GDP-D-mannose <=> G00006 + GDP (R06128, EC 2.4.1.131). Catalysed by alpha-1,2-mannosyltransferase: ALG11.
(8) (GlcNAc)2 (Man)5 (PP-Dol)1 <=> (GlcNAc)2 (Man)6 (PP-Dol)1. Dolichyl phosphate D-mannose + G00006 <=> Dolichyl phosphate + G10595 (R06258, EC 2.4.1.258). Catalysed by alpha-1,3-mannosyltransferase: ALG3 (103221139).
(9) (GlcNAc)2 (Man)6 (PP-Dol)1 <=> (GlcNAc)2 (Man)7 (PP-Dol)1. Dolichyl phosphate D-mannose + G10595 <=> Dolichyl phosphate + G10596 (R06259, EC 2.4.1.259). Catalysed by alpha-1,2-mannosyltransferase: ALG9 (103248445).
(10) (GlcNAc)2 (Man)7 (PP-Dol)1 <=> (GlcNAc)2 (Man)8 (PP-Dol)1. Dolichyl phosphate D-mannose + G10596 <=> Dolichyl phosphate + G10597 (R06260, EC 2.4.1.260). Catalysed by alpha-1,6-mannosyltransferase: ALG12 (103223543).
(11) (GlcNAc)2 (Man)8 (PP-Dol)1 <=> (GlcNAc)2 (Man)9 (PP-Dol)1. Dolichyl phosphate D-mannose + G10597 <=> Dolichyl phosphate + G00007 (R06261, EC 2.4.1.261). Catalysed by alpha-1,2-mannosyltransferase: ALG9.
(12) From the substrate of step 1: Dolichyl phosphate <=> Dolichyl beta-D-glucosyl phosphate. UDP-glucose + Dolichyl phosphate <=> UDP + Dolichyl beta-D-glucosyl phosphate (R01005, EC 2.4.1.117). Catalysed by dolichyl-phosphate beta-glucosyltransferase: ALG5 (103214290).
(13) Dolichyl beta-D-glucosyl phosphate + (GlcNAc)2 (Man)9 (PP-Dol)1 <=> (Glc)1 (GlcNAc)2 (Man)9 (PP-Dol)1. Dolichyl D-glucosyl phosphate + G00007 <=> Dolichyl phosphate + G10598 (R06262, EC 2.4.1.267). Catalysed by alpha-1,3-glucosyltransferase: ALG6 (103224694).
(14) (Glc)1 (GlcNAc)2 (Man)9 (PP-Dol)1 <=> (Glc)2 (GlcNAc)2 (Man)9 (PP-Dol)1. Dolichyl D-glucosyl phosphate + G10598 <=> Dolichyl phosphate + G10599 (R06263, EC 2.4.1.265). Catalysed by alpha-1,3-glucosyltransferase: ALG8 (103248107).
(15) (Glc)2 (GlcNAc)2 (Man)9 (PP-Dol)1 <=> (Glc)3 (GlcNAc)2 (Man)9 (PP-Dol)1. Dolichyl D-glucosyl phosphate + G10599 <=> Dolichyl phosphate + G00008 (R06264, EC 2.4.1.256). Catalysed by alpha-1,2-glucosyltransferase: ALG10 (103218846).

Citrate cycle (TCA cycle, Krebs cycle) (module M00009, complete in this genome)
(1) Acetyl-CoA + Oxaloacetate <=> Citrate. Citrate + CoA <=> Acetyl-CoA + H2O + Oxaloacetate (R00351, EC 2.3.3.1). Catalysed by citrate synthase: CS (103238519).
(2) Citrate <=> Isocitrate. Citrate <=> cis-Aconitate + H2O (R01325, EC 4.2.1.3). Catalysed by aconitate hydratase: ACO1 (103219310), ACO2 (103223383). Then: Isocitrate <=> cis-Aconitate + H2O (R01900, EC 4.2.1.3). Catalysed by aconitate hydratase: ACO1, ACO2. Alternatively: Citrate <=> Isocitrate (R01324, EC 4.2.1.3). Catalysed by aconitate hydratase: ACO1, ACO2.
(3) Isocitrate <=> 2-Oxoglutarate. Isocitrate + NADP+ <=> Oxalosuccinate + NADPH + H+ (R01899, EC 1.1.1.42). Catalysed by isocitrate dehydrogenase: IDH1 (103217738), IDH2 (103231165). Then: Oxalosuccinate <=> 2-Oxoglutarate + CO2 (R00268, EC 1.1.1.42). Catalysed by isocitrate dehydrogenase: IDH1, IDH2. Alternatively: Isocitrate + NADP+ <=> 2-Oxoglutarate + CO2 + NADPH + H+ (R00267, EC 1.1.1.42). Catalysed by isocitrate dehydrogenase: IDH1, IDH2. Alternatively: Isocitrate + NAD+ <=> 2-Oxoglutarate + CO2 + NADH + H+ (R00709, EC 1.1.1.41). Catalysed by isocitrate dehydrogenase (NAD+): IDH3B (103215621), IDH3G (103232801), IDH3A (103245258).
(4) 2-Oxoglutarate + Enzyme N6-(lipoyl)lysine => [Dihydrolipoyllysine-residue succinyltransferase] S-succinyldihydrolipoyllysine. 2-Oxoglutarate + Thiamin diphosphate <=> 3-Carboxy-1-hydroxypropyl-ThPP + CO2 (R00621, EC 1.2.4.2). Catalysed by 2-oxoglutarate dehydrogenase E1 component: OGDHL (103215824), OGDH (103226133). Then: 3-Carboxy-1-hydroxypropyl-ThPP + Enzyme N6-(lipoyl)lysine <=> [Dihydrolipoyllysine-residue succinyltransferase] S-succinyldihydrolipoyllysine + Thiamin diphosphate (R03316, EC 1.2.4.2). Catalysed by 2-oxoglutarate dehydrogenase E1 component: OGDHL, OGDH. Alternatively: 2-Oxoglutarate + Enzyme N6-(lipoyl)lysine <=> [Dihydrolipoyllysine-residue succinyltransferase] S-succinyldihydrolipoyllysine + CO2 (R01700, EC 1.2.4.2). Catalysed by 2-oxoglutarate dehydrogenase E1 component: OGDHL, OGDH.
(5) [Dihydrolipoyllysine-residue succinyltransferase] S-succinyldihydrolipoyllysine => Succinyl-CoA + Enzyme N6-(dihydrolipoyl)lysine. Succinyl-CoA + Enzyme N6-(dihydrolipoyl)lysine <=> CoA + [Dihydrolipoyllysine-residue succinyltransferase] S-succinyldihydrolipoyllysine (R02570, EC 2.3.1.61). Catalysed by 2-oxoglutarate dehydrogenase E2 component (dihydrolipoamide succinyltransferase): DLST (103229338).
(6) Enzyme N6-(dihydrolipoyl)lysine <=> Enzyme N6-(lipoyl)lysine. Enzyme N6-(dihydrolipoyl)lysine + NAD+ <=> Enzyme N6-(lipoyl)lysine + NADH + H+ (R07618, EC 1.8.1.4). Catalysed by dihydrolipoyl dehydrogenase: DLD (103226725).
(7) Succinyl-CoA <=> Succinate. GTP + Succinate + CoA <=> GDP + Orthophosphate + Succinyl-CoA (R00432, EC 6.2.1.4). Catalysed by succinyl-CoA synthetase alpha subunit: SUCLG1 (103219966); succinyl-CoA synthetase beta subunit: SUCLA2 (103214398), SUCLG2 (103227863). Alternatively: ITP + Succinate + CoA <=> IDP + Orthophosphate + Succinyl-CoA (R00727, EC 6.2.1.4). Catalysed by succinyl-CoA synthetase alpha subunit: SUCLG1; succinyl-CoA synthetase beta subunit: SUCLA2, SUCLG2.
(8) Succinate <=> Fumarate. Quinone + Succinate <=> Hydroquinone + Fumarate (R02164, EC 1.3.5.1). Catalysed by succinate dehydrogenase (ubiquinone) flavoprotein subunit: SDHA (103215231), 103215235; succinate dehydrogenase (ubiquinone) iron-sulfur subunit: SDHB (103225507); succinate dehydrogenase (ubiquinone) cytochrome b560 subunit: 103216985, SDHC (103223678), 103225005; succinate dehydrogenase (ubiquinone) membrane anchor subunit: 103240581, SDHD (103248461).
(9) Fumarate <=> (S)-Malate. (S)-Malate <=> Fumarate + H2O (R01082, EC 4.2.1.2). Catalysed by fumarate hydratase, class II: FH (103230849).
(10) (S)-Malate <=> Oxaloacetate. (S)-Malate + NAD+ <=> Oxaloacetate + NADH + H+ (R00342, EC 1.1.1.37). Catalysed by malate dehydrogenase: MDH1 (103220175); malate dehydrogenase: MDH2 (103246656).

Pentose phosphate pathway (Pentose phosphate cycle) (module M00004, complete in this genome)
(1) beta-D-Glucose 6-phosphate <=> D-Glucono-1,5-lactone 6-phosphate. beta-D-Glucose 6-phosphate + NADP+ <=> D-Glucono-1,5-lactone 6-phosphate + NADPH + H+ (R02736, EC 1.1.1.363, 1.1.1.49). Catalysed by glucose-6-phosphate 1-dehydrogenase: G6PD (103232833); hexose-6-phosphate dehydrogenase: H6PD (103225643). Alternatively: beta-D-Glucose 6-phosphate + NAD+ <=> D-Glucono-1,5-lactone 6-phosphate + NADH + H+ (R10907, EC 1.1.1.363). Catalysed by glucose-6-phosphate 1-dehydrogenase: G6PD.
(2) D-Glucono-1,5-lactone 6-phosphate <=> 6-Phospho-D-gluconate. D-Glucono-1,5-lactone 6-phosphate + H2O <=> 6-Phospho-D-gluconate (R02035, EC 3.1.1.31). Catalysed by 6-phosphogluconolactonase: PGLS (103234145); hexose-6-phosphate dehydrogenase: H6PD.
(3) 6-Phospho-D-gluconate <=> D-Ribulose 5-phosphate. 6-Phospho-D-gluconate + NADP+ <=> D-Ribulose 5-phosphate + CO2 + NADPH + H+ (R01528, EC 1.1.1.44). Catalysed by 6-phosphogluconate dehydrogenase: PGD (103225982). Alternatively: 6-Phospho-D-gluconate + NAD+ <=> D-Ribulose 5-phosphate + CO2 + NADH + H+ (R10221, EC 1.1.1.343). Catalysed by 6-phosphogluconate dehydrogenase: PGD.
(4) D-Ribulose 5-phosphate <=> D-Xylulose 5-phosphate (R01529, EC 5.1.3.1). Catalysed by ribulose-phosphate 3-epimerase: RPE (103217756).
(5) From the product of step 3: D-Ribulose 5-phosphate <=> D-Ribose 5-phosphate. D-Ribose 5-phosphate <=> D-Ribulose 5-phosphate (R01056, EC 5.3.1.6). Catalysed by ribose 5-phosphate isomerase A: RPIA (103241348).
(6) D-Ribose 5-phosphate + D-Xylulose 5-phosphate <=> Sedoheptulose 7-phosphate + D-Glyceraldehyde 3-phosphate. Sedoheptulose 7-phosphate + D-Glyceraldehyde 3-phosphate <=> D-Ribose 5-phosphate + D-Xylulose 5-phosphate (R01641, EC 2.2.1.1). Catalysed by transketolase: TKT (103227756), TKTL1 (103232818), TKTL2 (103236470).
(7) Sedoheptulose 7-phosphate + D-Glyceraldehyde 3-phosphate <=> D-Erythrose 4-phosphate + D-Fructose 6-phosphate (R08575, EC 2.2.1.2). Catalysed by transaldolase: TALDO1 (103233096).
(8) D-Erythrose 4-phosphate + D-Xylulose 5-phosphate <=> D-Fructose 6-phosphate + D-Glyceraldehyde 3-phosphate. D-Fructose 6-phosphate + D-Glyceraldehyde 3-phosphate <=> D-Erythrose 4-phosphate + D-Xylulose 5-phosphate (R01067, EC 2.2.1.1). Catalysed by transketolase: TKT, TKTL1, TKTL2.
(9) D-Fructose 6-phosphate <=> alpha-D-Glucose 6-phosphate. alpha-D-Glucose 6-phosphate <=> D-Fructose 6-phosphate (R13199, EC 5.3.1.9). Catalysed by glucose-6-phosphate isomerase: GPI (103234470).
(10) alpha-D-Glucose 6-phosphate <=> beta-D-Glucose 6-phosphate (R02739, EC 5.3.1.9). Catalysed by glucose-6-phosphate isomerase: GPI.

Glycolysis (Embden-Meyerhof pathway), glucose => pyruvate (module M00001, complete in this genome)
(1) alpha-D-Glucose <=> alpha-D-Glucose 6-phosphate. ATP + alpha-D-Glucose <=> ADP + alpha-D-Glucose 6-phosphate (R01786, EC 2.7.1.1, 2.7.1.2). Catalysed by hexokinase: HK1 (103216074), HKDC1 (103216076), HK2 (103220012), HK3 (103245036); glucokinase: GCK (103226145). Alternatively: alpha-D-Glucose + ADP <=> alpha-D-Glucose 6-phosphate + AMP (R09085, EC 2.7.1.147). Catalysed by ADP-dependent glucokinase: ADPGK (103245364).
(2) alpha-D-Glucose 6-phosphate <=> D-Fructose 6-phosphate. Reaction R13199 (GPI), as in step 9 of module M00004.
(3) D-Fructose 6-phosphate <=> D-Fructose 1,6-bisphosphate. ATP + D-Fructose 6-phosphate <=> ADP + D-Fructose 1,6-bisphosphate (R00756, EC 2.7.1.11). Catalysed by 6-phosphofructokinase 1: PFKL (103219799), PFKP (103237780), PFKM (103238217).
(4) D-Fructose 1,6-bisphosphate <=> Glycerone phosphate + D-Glyceraldehyde 3-phosphate (R01068, EC 4.1.2.13). Catalysed by fructose-bisphosphate aldolase, class I: ALDOB (103219114), ALDOA (103230584), ALDOC (103242625).
(5) Glycerone phosphate <=> D-Glyceraldehyde 3-phosphate. D-Glyceraldehyde 3-phosphate <=> Glycerone phosphate (R01015, EC 5.3.1.1). Catalysed by triosephosphate isomerase (TIM): TPI1 (103218483), 103232529, 103248111.
(6) D-Glyceraldehyde 3-phosphate <=> 3-Phospho-D-glyceroyl phosphate. D-Glyceraldehyde 3-phosphate + Orthophosphate + NAD+ <=> 3-Phospho-D-glyceroyl phosphate + NADH + H+ (R01061, EC 1.2.1.12). Catalysed by glyceraldehyde 3-phosphate dehydrogenase (phosphorylating): GAPDH (103218453); glyceraldehyde-3-phosphate dehydrogenase (phosphorylating), spermatogenic: GAPDHS (103234517).
(7) 3-Phospho-D-glyceroyl phosphate <=> 3-Phospho-D-glycerate. ATP + 3-Phospho-D-glycerate <=> ADP + 3-Phospho-D-glyceroyl phosphate (R01512, EC 2.7.2.3). Catalysed by phosphoglycerate kinase: PGK2 (103221389), PGK1 (103232238).
(8) 3-Phospho-D-glycerate <=> 2-Phospho-D-glycerate. 2-Phospho-D-glycerate <=> 3-Phospho-D-glycerate (R01518, EC 5.4.2.11). Catalysed by 2,3-bisphosphoglycerate-dependent phosphoglycerate mutase: 103216341, PGAM1 (103216807), 103226062, PGAM2 (103226147), 103227967, 103230363, 103231516; bisphosphoglycerate/phosphoglycerate mutase: BPGM (103226934).
(9) 2-Phospho-D-glycerate <=> Phosphoenolpyruvate. 2-Phospho-D-glycerate <=> Phosphoenolpyruvate + H2O (R00658, EC 4.2.1.11). Catalysed by enolase 1/2/3: ENO4 (103216571), ENO2 (103218486), ENO1 (103225651), ENO3 (103242214).
(10) Phosphoenolpyruvate <=> Pyruvate. ATP + Pyruvate <=> ADP + Phosphoenolpyruvate (R00200, EC 2.7.1.40). Catalysed by pyruvate kinase: 103217002, PKM (103246072); pyruvate kinase isozymes R/L: PKLR (103223883).

O-glycan biosynthesis, mannose type (core M3) (module M00872, complete in this genome)
(1) Dolichyl phosphate D-mannose + [Protein]-L-serine <=> (Man)1 (Ser/Thr)1. Dolichyl phosphate D-mannose + [Protein]-L-serine <=> Dolichyl phosphate + G13027 (R07620, EC 2.4.1.109). Catalysed by dolichyl-phosphate-mannose-protein mannosyltransferase: POMT2 (103229387), POMT1 (103239729).
(2) (Man)1 (Ser/Thr)1 <=> (GlcNAc)1 (Man)1 (Ser/Thr)1. UDP-N-acetyl-D-glucosamine + G13027 <=> UDP + G13087 (R11407, EC 2.4.1.312). Catalysed by protein O-mannose beta-1,4-N-acetylglucosaminyltransferase: POMGNT2 (103227475).
(3) (GlcNAc)1 (Man)1 (Ser/Thr)1 <=> O-mannose core M3. G13087 + UDP-N-acetyl-D-galactosamine <=> O-mannose core M3 + UDP (R12292, EC 2.4.1.313). Catalysed by beta-1,3-N-acetylgalactosaminyltransferase 2: B3GALNT2 (103230797).
(4) O-mannose core M3 <=> Phospho-core M3. O-mannose core M3 + ATP <=> Phospho-core M3 + ADP (R12293, EC 2.7.1.183). Catalysed by glycoprotein-mannosyl O6-kinase: POMK (103215702).
(5) New starting compound: CTP + D-Ribitol 5-phosphate <=> CDP-ribitol. CTP + D-Ribitol 5-phosphate <=> Diphosphate + CDP-ribitol (R02921, EC 2.7.7.40). Catalysed by D-ribitol-5-phosphate cytidylyltransferase: CRPPA (103226446).
(6) CDP-ribitol + Phospho-core M3 <=> (GalNAc)1 (GlcNAc)1 (Man)1 (Rib-ol)1 (P)2 (Ser/Thr)1. Phospho-core M3 + CDP-ribitol <=> G13093 + CMP (R12294, EC 2.7.8.-). Catalysed by fukutin: FKTN (103219068), 103223935.
(7) (GalNAc)1 (GlcNAc)1 (Man)1 (Rib-ol)1 (P)2 (Ser/Thr)1 <=> (GalNAc)1 (GlcNAc)1 (Man)1 (Rib-ol)2 (P)3 (Ser/Thr)1. G13093 + CDP-ribitol <=> G13094 + CMP (R12295, EC 2.7.8.-). Catalysed by fukutin-related protein: FKRP (103234922).
(8) (GalNAc)1 (GlcNAc)1 (Man)1 (Rib-ol)2 (P)3 (Ser/Thr)1 <=> (GalNAc)1 (GlcNAc)1 (Man)1 (Rib-ol)2 (Xyl)1 (P)3 (Ser/Thr)1. UDP-D-xylose + G13094 <=> UDP + G13095 (R12244, EC 2.4.2.61). Catalysed by alpha-dystroglycan beta1,4-xylosyltransferase: RXYLT1 (103238633).
(9) (GalNAc)1 (GlcNAc)1 (Man)1 (Rib-ol)2 (Xyl)1 (P)3 (Ser/Thr)1 <=> (GalNAc)1 (GlcA)1 (GlcNAc)1 (Man)1 (Rib-ol)2 (Xyl)1 (P)3 (Ser/Thr)1. G13095 + UDP-D-glucuronate <=> G13096 + UDP (R12296, EC 2.4.1.-). Catalysed by beta-1,4-glucuronyltransferase 1: B4GAT1 (103223299).
(10) (GalNAc)1 (GlcA)1 (GlcNAc)1 (Man)1 (Rib-ol)2 (Xyl)1 (P)3 (Ser/Thr)1 <=> (GalNAc)1 (GlcA)1 (GlcNAc)1 (Man)1 (Rib-ol)2 (Xyl)2 (P)3 (Ser/Thr)1. G13096 + UDP-D-xylose <=> G13097 + UDP (R12297, EC 2.4.2.-). Catalysed by glycosyltransferase-like protein LARGE: LARGE1 (103223221), LARGE2 (103236666).
(11) (GalNAc)1 (GlcA)1 (GlcNAc)1 (Man)1 (Rib-ol)2 (Xyl)2 (P)3 (Ser/Thr)1 <=> (GalNAc)1 (GlcA)2 (GlcNAc)1 (Man)1 (Rib-ol)2 (Xyl)2 (P)3 (Ser/Thr)1. G13097 + UDP-D-glucuronate <=> G13098 + UDP (R12298, EC 2.4.1.-). Catalysed by glycosyltransferase-like protein LARGE: LARGE1, LARGE2.

De novo purine biosynthesis, PRPP + glutamine => IMP (module M00048, complete in this genome)
(1) 5-Phospho-alpha-D-ribose 1-diphosphate + L-Glutamine <=> 5-Phosphoribosylamine. 5-Phosphoribosylamine + Diphosphate + L-Glutamate <=> L-Glutamine + 5-Phospho-alpha-D-ribose 1-diphosphate + H2O (R01072, EC 2.4.2.14). Catalysed by amidophosphoribosyltransferase: PPAT (103235648).
(2) 5-Phosphoribosylamine <=> 5'-Phosphoribosylglycinamide. ATP + 5-Phosphoribosylamine + Glycine <=> ADP + Orthophosphate + 5'-Phosphoribosylglycinamide (R04144, EC 6.3.4.13). Catalysed by phosphoribosylamine--glycine ligase / phosphoribosylglycinamide formyltransferase / phosphoribosylformylglycinamidine cyclo-ligase: GART (103216649).
(3) 5'-Phosphoribosylglycinamide <=> 5'-Phosphoribosyl-N-formylglycinamide. 10-Formyltetrahydrofolate + 5'-Phosphoribosylglycinamide <=> Tetrahydrofolate + 5'-Phosphoribosyl-N-formylglycinamide (R04325, EC 2.1.2.2). Catalysed by phosphoribosylamine--glycine ligase / phosphoribosylglycinamide formyltransferase / phosphoribosylformylglycinamidine cyclo-ligase: GART.
(4) 5'-Phosphoribosyl-N-formylglycinamide <=> 2-(Formamido)-N1-(5'-phosphoribosyl)acetamidine. ATP + 5'-Phosphoribosyl-N-formylglycinamide + L-Glutamine + H2O <=> ADP + Orthophosphate + 2-(Formamido)-N1-(5'-phosphoribosyl)acetamidine + L-Glutamate (R04463, EC 6.3.5.3). Catalysed by phosphoribosylformylglycinamidine synthase: PFAS (103242352).
(5) 2-(Formamido)-N1-(5'-phosphoribosyl)acetamidine <=> Aminoimidazole ribotide. ATP + 2-(Formamido)-N1-(5'-phosphoribosyl)acetamidine <=> ADP + Orthophosphate + Aminoimidazole ribotide (R04208, EC 6.3.3.1). Catalysed by phosphoribosylamine--glycine ligase / phosphoribosylglycinamide formyltransferase / phosphoribosylformylglycinamidine cyclo-ligase: GART.
(6) Aminoimidazole ribotide <=> 5-Carboxyamino-1-(5-phospho-D-ribosyl)imidazole. Reaction R07404. No gene is listed for this step.
(7) 5-Carboxyamino-1-(5-phospho-D-ribosyl)imidazole <=> 1-(5-Phospho-D-ribosyl)-5-amino-4-imidazolecarboxylate. Reaction R07405. No gene is listed for this step.
  Alternative to steps 6-7: Aminoimidazole ribotide <=> 1-(5-Phospho-D-ribosyl)-5-amino-4-imidazolecarboxylate. 1-(5-Phospho-D-ribosyl)-5-amino-4-imidazolecarboxylate <=> Aminoimidazole ribotide + CO2 (R04209, EC 4.1.1.21). Catalysed by phosphoribosylaminoimidazole carboxylase / phosphoribosylaminoimidazole-succinocarboxamide synthase: 103235649, 103237366.
(8) 1-(5-Phospho-D-ribosyl)-5-amino-4-imidazolecarboxylate <=> 1-(5'-Phosphoribosyl)-5-amino-4-(N-succinocarboxamide)-imidazole. ATP + 1-(5-Phospho-D-ribosyl)-5-amino-4-imidazolecarboxylate + L-Aspartate <=> ADP + Orthophosphate + 1-(5'-Phosphoribosyl)-5-amino-4-(N-succinocarboxamide)-imidazole (R04591, EC 6.3.2.6). Catalysed by phosphoribosylaminoimidazole carboxylase / phosphoribosylaminoimidazole-succinocarboxamide synthase: 103235649, 103237366.
(9) 1-(5'-Phosphoribosyl)-5-amino-4-(N-succinocarboxamide)-imidazole <=> 1-(5'-Phosphoribosyl)-5-amino-4-imidazolecarboxamide. 1-(5'-Phosphoribosyl)-5-amino-4-(N-succinocarboxamide)-imidazole <=> Fumarate + 1-(5'-Phosphoribosyl)-5-amino-4-imidazolecarboxamide (R04559, EC 4.3.2.2). Catalysed by adenylosuccinate lyase: ADSL (103223632).
(10) 1-(5'-Phosphoribosyl)-5-amino-4-imidazolecarboxamide <=> 1-(5'-Phosphoribosyl)-5-formamido-4-imidazolecarboxamide. 10-Formyltetrahydrofolate + 1-(5'-Phosphoribosyl)-5-amino-4-imidazolecarboxamide <=> Tetrahydrofolate + 1-(5'-Phosphoribosyl)-5-formamido-4-imidazolecarboxamide (R04560, EC 2.1.2.3). Catalysed by phosphoribosylaminoimidazolecarboxamide formyltransferase / IMP cyclohydrolase: ATIC (103217795).
(11) 1-(5'-Phosphoribosyl)-5-formamido-4-imidazolecarboxamide <=> IMP. IMP + H2O <=> 1-(5'-Phosphoribosyl)-5-formamido-4-imidazolecarboxamide (R01127, EC 3.5.4.10). Catalysed by phosphoribosylaminoimidazolecarboxamide formyltransferase / IMP cyclohydrolase: ATIC.

Lysine degradation, lysine => saccharopine => acetoacetyl-CoA (module M00032, complete in this genome)
(1) L-Lysine <=> N6-(L-1,3-Dicarboxypropyl)-L-lysine. N6-(L-1,3-Dicarboxypropyl)-L-lysine + NADP+ + H2O <=> L-Lysine + 2-Oxoglutarate + NADPH + H+ (R00716, EC 1.5.1.8). Catalysed by alpha-aminoadipic semialdehyde synthase: AASS (103226802).
(2) N6-(L-1,3-Dicarboxypropyl)-L-lysine <=> L-2-Aminoadipate 6-semialdehyde. N6-(L-1,3-Dicarboxypropyl)-L-lysine + NAD+ + H2O <=> L-Glutamate + L-2-Aminoadipate 6-semialdehyde + NADH + H+ (R02313, EC 1.5.1.9). Catalysed by alpha-aminoadipic semialdehyde synthase: AASS.
(3) L-2-Aminoadipate 6-semialdehyde <=> L-2-Aminoadipate. L-2-Aminoadipate 6-semialdehyde + NAD+ + H2O <=> L-2-Aminoadipate + NADH + H+ (R03102, EC 1.2.1.31). Catalysed by aldehyde dehydrogenase family 7 member A1: ALDH7A1 (103245164). Alternatively: L-2-Aminoadipate 6-semialdehyde + NADP+ + H2O <=> L-2-Aminoadipate + NADPH + H+ (R03103, EC 1.2.1.31). Catalysed by aldehyde dehydrogenase family 7 member A1: ALDH7A1.
(4) L-2-Aminoadipate <=> 2-Oxoadipate. L-2-Aminoadipate + 2-Oxoglutarate <=> 2-Oxoadipate + L-Glutamate (R01939, EC 2.6.1.39). Catalysed by kynurenine/2-aminoadipate aminotransferase: AADAT (103236521).
(5) 2-Oxoadipate + Enzyme N6-(lipoyl)lysine => [Dihydrolipoyllysine-residue succinyltransferase] S-glutaryldihydrolipoyllysine. 2-Oxoadipate + Enzyme N6-(lipoyl)lysine <=> [Dihydrolipoyllysine-residue succinyltransferase] S-glutaryldihydrolipoyllysine + CO2 (R01940, EC 1.2.4.-). Catalysed by 2-oxoadipate dehydrogenase E1 component: DHTKD1 (103238141). Alternatively: 2-Oxoadipate + Thiamin diphosphate <=> 4-Carboxy-1-hydroxybutyryl-ThPP + CO2 (R13166, EC 1.2.4.-). Catalysed by 2-oxoadipate dehydrogenase E1 component: DHTKD1. Then: 4-Carboxy-1-hydroxybutyryl-ThPP + Enzyme N6-(lipoyl)lysine <=> [Dihydrolipoyllysine-residue succinyltransferase] S-glutaryldihydrolipoyllysine + Thiamin diphosphate (R13167, EC 1.2.4.-). Catalysed by 2-oxoadipate dehydrogenase E1 component: DHTKD1.
(6) [Dihydrolipoyllysine-residue succinyltransferase] S-glutaryldihydrolipoyllysine => Glutaryl-CoA. Glutaryl-CoA + Enzyme N6-(dihydrolipoyl)lysine <=> CoA + [Dihydrolipoyllysine-residue succinyltransferase] S-glutaryldihydrolipoyllysine (R02571, EC 2.3.1.61). Catalysed by 2-oxoglutarate dehydrogenase E2 component (dihydrolipoamide succinyltransferase): DLST.
  Alternative to steps 5-6: 2-Oxoadipate <=> Glutaryl-CoA. 2-Oxoadipate + CoA + NAD+ <=> Glutaryl-CoA + CO2 + NADH + H+ (R01933, EC 1.2.1.-). Catalysed by dihydrolipoyl dehydrogenase: DLD; 2-oxoglutarate dehydrogenase E2 component (dihydrolipoamide succinyltransferase): DLST; 2-oxoadipate dehydrogenase E1 component: DHTKD1.
(7) New starting compound: Enzyme N6-(dihydrolipoyl)lysine <=> Enzyme N6-(lipoyl)lysine. Reaction R07618 (DLD), as in step 6 of module M00009.
(8) From the product of step 6: Glutaryl-CoA <=> Crotonoyl-CoA. Glutaryl-CoA + Electron-transferring flavoprotein <=> Crotonoyl-CoA + Reduced electron-transferring flavoprotein + CO2 (R02488, EC 1.3.8.6). Catalysed by glutaryl-CoA dehydrogenase: GCDH (103234000).
(9) Crotonoyl-CoA <=> (S)-3-Hydroxybutanoyl-CoA. Reaction R03026 (ECHS1, EHHADH, HADHA), as in step 26 of module M00087.
(10) (S)-3-Hydroxybutanoyl-CoA <=> Acetoacetyl-CoA. Reaction R01975 (HADH, EHHADH), as in step 27 of module M00087.
